One subsystem of Path2Models BMID000000140212, a genome-scale metabolic model of Vibrio splendidus (strain LGP32): 12 reactions and 15 genes.
The model assigns no subsystems; reactions are grouped by the KEGG pathway of their KEGG reaction, so a group may be only a fragment of its pathway. Arrows are two-way because the pipeline did not curate directions.

reaction | equation | compartment | EC | gene rule | PMID
ATP:3-dehydro-L-gulonate 6-phosphotransferase | H(+) + 3-dehydro-L-gulonate 6-phosphate + ADP ⇌ ATP + 3-dehydro-L-gulonate | intracellular | 2.7.1.53 | VS_II0139 | -
3-Dehydro-L-gulonate:NAD+ 2-oxidoreductase | H(+) + NADH(2-) + 2,3-diketogulonate ⇌ 3-dehydro-L-gulonate + NAD(+) | intracellular | 1.1.1.130 | VS_II0146 or MetaCyc_GH64_3231_MONOMER | -
3-Dehydro-L-gulonate:NADP+ 2-oxidoreductase | H(+) + NADPH + 2,3-diketogulonate ⇌ NADP(+) + 3-dehydro-L-gulonate | intracellular | 1.1.1.130 | VS_II0146 | -
2,5-dioxopentanoate:NADP+ 5-oxidoreductase | H2O + NADP(+) + 2,5-dioxopentanoate ⇌ 2 H(+) + 2-oxoglutarate + NADPH | intracellular | 1.2.1.-, 1.2.1.26, 1.2.1.3 | VS_II0617 or VS_II0904 or VS_II1334 | -
D-Glucuronolactone:NAD+ oxidoreductase | 3 H(+) + NADH(2-) + D-glucarate ⇌ D-glucurono-6,3-lactone + 2 H2O + NAD(+) | intracellular | 1.2.1.3 | VS_II0617 or VS_II0904 or VS_II1334 | -
R07671 | ascorbate + Protein N(pi)-phospho-L-histidine ⇌ Protein histidine + L-ascorbate-6-phosphate | intracellular | 2.7.1.69 | VS_II0312 or VS_II0313 or VS_II0314 | -
L-ribulose-5-phosphate 4-epimerase | D-xylulose 5-phosphate(2-) ⇌ L-ribulose 5-phosphate(2-) | intracellular | 5.1.3.4 | VS_II0142 or MetaCyc_GH64_3227_MONOMER | -
L-ribulose-5-phosphate 3-epimerase | L-xylulose 5-phosphate(2-) ⇌ L-ribulose 5-phosphate(2-) | intracellular | 5.-.-.-, 5.1.3.1, 5.1.3.22 | VS_II0136 or MetaCyc_GH64_3221_MONOMER | -
3-dehydro-L-gulonate-6-phosphate carboxy-lyase | H(+) + 3-dehydro-L-gulonate 6-phosphate ⇌ L-xylulose 5-phosphate(2-) + CO(2) | intracellular | 4.1.1.85 | VS_II0138 or MetaCyc_GH64_3223_MONOMER | -
5-Dehydro-4-deoxy-D-glucarate tartronate-semialdehyde-lyase | pyruvate + 2-hydroxy-3-oxopropanoate ⇌ 5-dehydro-4-deoxy-D-glucarate(2-) | intracellular | 4.1.2.20 | - | -
D-Glucarate hydro-lyase | H2O + 5-dehydro-4-deoxy-D-glucarate(2-) ⇌ D-glucarate | intracellular | 4.2.1.40 | - | -
galactarate hydro-lyase (5-dehydro-4-deoxy-D-glucarate-forming) | H2O + 5-dehydro-4-deoxy-D-glucarate(2-) ⇌ D-galactarate | intracellular | 4.2.1.42 | - | -

Genes: VS_II0139, VS_II0136, MetaCyc_GH64_3221_MONOMER, VS_II0146, MetaCyc_GH64_3231_MONOMER, VS_II0617, VS_II0904, VS_II1334, VS_II0312, VS_II0313, VS_II0314, VS_II0142, MetaCyc_GH64_3227_MONOMER, VS_II0138, MetaCyc_GH64_3223_MONOMER

Subsystem: Ascorbate and aldarate metabolism